Brevibacterium_linens_Metacyc (JunGeng/Microbiota-D3): pyruvate fermentation to butanoate
Organism: Brevibacterium linens
4 reactions and 8 genes.

1. acetyl-CoA C-acetyltransferase;acetoacetyl-CoA thiolase;acetyl-CoA acetyltransferase;acetoacetyl-CoA beta-ketothiolase (ACETYL-COA-ACETYLTRANSFER-RXN), EC 2.3.1.9
   2 acetyl-CoA <=> acetoacetyl-CoA + CoA  (system)
   Genes: WP_062861562.1

2. (S)-3-hydroxybutyryl-CoA dehydrogenase;hydroxybutyryl-coA dehydrogenase;(S)-3-hydroxybutanoyl-CoA dehydrogeanse (RXN-11662), EC 1.1.1.35
   NAD+ + (S)-3-hydroxybutanoyl-CoA <=> acetoacetyl-CoA + NADH + H+  (system)
   Genes: WP_039211566.1 or WP_062861648.1

3. butyryl-CoA dehydrogenase;butanoyl-CoA dehydrogenase (BUTYRYL-COA-DEHYDROGENASE-RXN), EC 1.3.8.1
   butanoyl-CoA + ETF-Oxidized + H+ <=> crotonyl-CoA + ETF-Reduced  (system)
   Genes: WP_039206273.1
   Evidence: PMID 13130521, 13319294, 13130522, 7601336

4. crotonyl-CoA hydratase;(S)-3-hydroxybutanoyl-CoA hydratase;crotonase;(S)-3-hydroxybutanoyl-CoA hydro-lyase (crotonoyl-CoA-forming);3-hydroxybutyryl-CoA dehydratase (RXN-11667), EC 4.2.1.150
   (S)-3-hydroxybutanoyl-CoA <=> crotonyl-CoA + H2O  (system)
   Genes: WP_039212617.1 or WP_062861261.1 or WP_062862606.1 or WP_062862705.1